A KEGG organism pathway
Organism: Microbacterium sp. RG1 (Prokaryotes > Bacteria > Actinomycetota > Microbacterium)
Genes are placed on KEGG's reference pathway by orthology. The organism may not use every step.
Only part of this genome's gene assignments is listed here.

Reactions
  beta-Alanine <=> 3-Oxopropanoate. beta-Alanine + 2-Oxoglutarate <=> 3-Oxopropanoate + L-Glutamate (R00908, EC 2.6.1.19). Catalysed by 4-aminobutyrate aminotransferase / (S)-3-amino-2-methylpropionate transaminase / 5-aminovalerate transaminase: gabT (EHF32_08880).
  beta-Alanine => Pantothenate. ATP + (R)-Pantoate + beta-Alanine <=> AMP + Diphosphate + Pantothenate (R02473, EC 6.3.2.1). Catalysed by pantoate--beta-alanine ligase: panC (EHF32_11130).
  5,6-Dihydrouracil <=> 3-Ureidopropionate. 5,6-Dihydrouracil + H2O <=> 3-Ureidopropionate (R02269, EC 3.5.2.2). Catalysed by dihydropyrimidinase: hydA (EHF32_10280).

Name of this pathway: beta-Alanine metabolism - Microbacterium sp. RG1
KEGG pathway mice00410
Class: Metabolism > Metabolism of other amino acids
